completeGapfilledEcoliModel (Tjmoutinho/CANYUNs): Pentose phosphate pathway
Organism: an organism or community that the file does not name
12 reactions and 15 genes.
The model file names no subsystems; reactions are grouped by the subsystem or pathway that their identifiers have in BiGG, VMH, KEGG or MetaCyc, so a group may be only a fragment of its pathway.

1. Glucose 6-phosphate dehydrogenase, EC 1.1.1.363, 1.1.1.49
   D-Glucose 6-phosphate + NADP+ <-> 6-phospho-D-glucono-1,5-lactone + H+ + NADPH  (cytosol)
   Genes: fig_511145_12_peg_1930_b1852_VBIEscCol129921_1930_

2. 6-phosphogluconolactonase, EC 3.1.1.31
   6-phospho-D-glucono-1,5-lactone + H2O -> 6-Phospho-D-gluconate + H+  (cytosol)
   Genes: fig_511145_12_peg_793_b0767_VBIEscCol129921_0793_

3. 6-phosphogluconate dehydratase, EC 4.2.1.12
   6-Phospho-D-gluconate -> 2-Dehydro-3-deoxy-D-gluconate 6-phosphate + H2O  (cytosol)
   Genes: fig_511145_12_peg_1929_b1851_VBIEscCol129921_1929_

4. 2-dehydro-3-deoxy-phosphogluconate aldolase, EC 4.1.2.14, 4.1.2.55
   2-Dehydro-3-deoxy-D-gluconate 6-phosphate -> Glyceraldehyde 3-phosphate + Pyruvate  (cytosol)
   Genes: fig_511145_12_peg_1928_b1850_VBIEscCol129921_1928_

5. Transaldolase, EC 2.2.1.2
   Glyceraldehyde 3-phosphate + Sedoheptulose 7-phosphate <-> D-Erythrose 4-phosphate + D-Fructose 6-phosphate  (cytosol)
   Genes: fig_511145_12_peg_2558_b2464_VBIEscCol129921_2558_ or fig_511145_12_peg_7_b0008_VBIEscCol129921_0007_

6. Sedoheptulose 1,7-bisphosphate D-glyceraldehyde-3-phosphate-lyase, EC 4.1.2, 4.1.2.13
   Sedoheptulose 1,7-bisphosphate <-> Dihydroxyacetone phosphate + D-Erythrose 4-phosphate  (cytosol)
   Genes: fig_511145_12_peg_3020_b2925_VBIEscCol129921_3020_

7. Transketolase, EC 2.2.1.1
   D-Erythrose 4-phosphate + D-Xylulose 5-phosphate <-> D-Fructose 6-phosphate + Glyceraldehyde 3-phosphate  (cytosol)
   Genes: fig_511145_12_peg_2559_b2465_VBIEscCol129921_2559_ or fig_511145_12_peg_3029_b2935_VBIEscCol129921_3029_

8. Transketolase, EC 2.2.1.1
   Alpha-D-Ribose 5-phosphate + D-Xylulose 5-phosphate <-> Glyceraldehyde 3-phosphate + Sedoheptulose 7-phosphate  (cytosol)
   Genes: fig_511145_12_peg_2559_b2465_VBIEscCol129921_2559_ or fig_511145_12_peg_3029_b2935_VBIEscCol129921_3029_

9. Phosphofructokinase (s7p), EC 2.7.1, 2.7.1.11
   ATP + Sedoheptulose 7-phosphate -> ADP + H+ + Sedoheptulose 1,7-bisphosphate  (cytosol)
   Genes: fig_511145_12_peg_4032_b3916_VBIEscCol129921_4032_

10. Phosphogluconate dehydrogenase, EC 1.1.1.351, 1.1.1.44
   6-Phospho-D-gluconate + NADP+ -> CO2 + NADPH + D-Ribulose 5-phosphate  (cytosol)
   Genes: fig_511145_12_peg_2106_b2029_VBIEscCol129921_2106_

11. Ribulose 5-phosphate 3-epimerase, EC 5.1.3.1
   D-Ribulose 5-phosphate <-> D-Xylulose 5-phosphate  (cytosol)
   Genes: fig_511145_12_peg_3479_b3386_VBIEscCol129921_3479_ or fig_511145_12_peg_4437_b4301_VBIEscCol129921_4437_

12. Ribose-5-phosphate isomerase, EC 5.3.1.6
   Alpha-D-Ribose 5-phosphate <-> D-Ribulose 5-phosphate  (cytosol)
   Genes: fig_511145_12_peg_3009_b2914_VBIEscCol129921_3009_ or fig_511145_12_peg_4218_b4090_VBIEscCol129921_4218_